AGORA2 Lactobacillus rhamnosus LMS2 1: Fructose and mannose metabolism
Organism: Lactobacillus rhamnosus LMS2 1
12 reactions and 19 genes.
Reactions are grouped by the subsystem they have in other AGORA2 strains.

reaction | equation | compartment | EC | gene rule | PMID
FBA2: D-Fructose 1-Phosphate D-Glyceraldehyde-3-Phosphate-Lyase | D-Fructose 1-phosphate ⇌ Dihydroxyacetone phosphate + D-Glyceraldehyde | cytoplasm | 4.1.2.13 | 525361.3.peg.1301 or 525361.3.peg.1941 or 525361.3.peg.1962 or 525361.3.peg.1999 or 525361.3.peg.2064 | -
RMPA: Rhamnulose-1-phosphate aldolase | L-Rhamnulose 1-phosphate ⇌ Dihydroxyacetone phosphate + (S)-lactaldehyde | cytoplasm | 4.1.2.19 | 525361.3.peg.1183 or 525361.3.peg.2468 | -
HEX7: Hexokinase (D-Fructose:ATP) | ATP + D-Fructose → ADP + D-Fructose 6-phosphate + proton | cytoplasm | 2.7.1.1, 2.7.1.4 | - | -
F6PE4PL: D-Fructose-6-phosphate D-erythrose-4-phosphate-lyase | D-Fructose 6-phosphate + hydrogenphosphate → Acetyl phosphate + D-Erythrose 4-phosphate + Water | cytoplasm | 4.1.2.22 | 525361.3.peg.1448 | -
M1PD: mannitol-1-phosphate 5-dehydrogenase | D-Mannitol 1-phosphate + Nicotinamide adenine dinucleotide ⇌ D-Fructose 6-phosphate + proton + Nicotinamide adenine dinucleotide - reduced | cytoplasm | 1.1.1.17 | 525361.3.peg.1703 | -
MAN6PI: Mannose-6-Phosphate Isomerase | D-Mannose 6-phosphate ⇌ D-Fructose 6-phosphate | cytoplasm | 5.3.1.8 | 525361.3.peg.1782 | -
SBTPD: sorbitol-6-phosphate dehydrogenase | Nicotinamide adenine dinucleotide + D-Sorbitol 6-phosphate ⇌ D-Fructose 6-phosphate + proton + Nicotinamide adenine dinucleotide - reduced | cytoplasm | 1.1.1.140 | 525361.3.peg.1127 or 525361.3.peg.1957 | -
MANA4: Alpha-galactosidase (EC 3.2.1.22) | Water + mannotriose (beta-1,4) ⇌ D-Galactose + Melibiose | cytoplasm | 3.2.1.22 | 525361.3.peg.1155 or 525361.3.peg.2372 or 525361.3.peg.961 | -
PMANM: Phosphomannomutase | D-Mannose 1-phosphate ⇌ D-Mannose 6-phosphate | cytoplasm | 5.4.2.8 | 525361.3.peg.875 | -
RMI: L-rhamnose isomerase | L-Rhamnose ⇌ L-Rhamnulose | cytoplasm | 5.3.1.14 | 525361.3.peg.1182 | -
RMK: rhamnulokinase | ATP + L-Rhamnulose → ADP + proton + L-Rhamnulose 1-phosphate | cytoplasm | 2.7.1.5 | 525361.3.peg.1180 | -
SRBL1PR: L-sorbose 1-phosphate reductase | Nicotinamide adenine dinucleotide phosphate - reduced + L-Sorbose 1-phosphate ⇌ Nicotinamide adenine dinucleotide phosphate + D-Sorbitol 6-phosphate | cytoplasm | 1.1.1.- | 525361.3.peg.1955 | -